243276.9 (emmamglass/PATHGENN): Pyruvate metabolism
Organism: Treponema pallidum subsp. pallidum str. Nichols
4 reactions and 5 genes.
The model file names no subsystems; reactions are grouped by the subsystem or pathway that their identifiers have in BiGG, VMH, KEGG or MetaCyc, so a group may be only a fragment of its pathway.
Gene identifiers with a prefix, such as tpa:TP_0055, appear to be sequence matches in KEGG and can belong to other species.

reaction | equation | compartment | EC | gene rule | PMID
rxn00162_c: Oxaloacetate Carboxy-Lyase (Pyruvate-Forming) | Oxaloacetate + H+ -> Pyruvate + CO2 | cytosol | 1.1.1.38, 1.1.1.40, 4.1.1.112 | tpa:TP_0055 or tpa:TP_0056 | -
rxn20655_c: Ppdk | ATP + Phosphate + Pyruvate -> PPi + AMP + Phosphoenolpyruvate + 2 H+ | cytosol | 2.7.9.1 | tpa:TP_0746 | -
rxn34235_c: D-Lactate Dehydrogenase | NAD + D-Lactate <-> NADH + Pyruvate + H+ | cytosol | 1.1.1.28 | tpa:TP_0037 | -
rxn33079_c: Glyoxalase Ii | (R)-S-Lactoylglutathione + H2O <-> GSH + D-Lactate + H+ | cytosol | 3.1.2.6 | tphg:FUT81_05590 | -

Genes: tpa:TP_0055, tpa:TP_0056, tphg:FUT81_05590, tpa:TP_0746, tpa:TP_0037